ModelinRefCondition (SystemsBioinformatics/cbmpy): Sulfolipid Biosynthesis
Organism: Synechocystis sp. PCC 6803
10 reactions and 2 genes.

- H+ + UDPglucose + Sulfite -> H2O + UDP-6-sulfoquinovose in the cytosol. UDP-6-sulfo-6-deoxyglucose sulfohydrolase (EC 3.13.1.1), encoded by slr1020.
- H2O + 1,2-Diacyl-sn-glycerol (dioctadec-9-12-dienoyl, n-C18_2) + UDP-6-sulfoquinovose -> H+ + UDP + Sulfoquinovosyldiacylglycerol (n-C18_2) in the cytosol. sulfoquinovosyltransferase  (n-C18_2) (EC 2.4.1.-), encoded by slr0384.
- H2O + 1,2-Diacyl-sn-glycerol (dioctadec-6-9-12-15-tetraenoyl, n-C18_4) + UDP-6-sulfoquinovose -> H+ + UDP + Sulfoquinovosyldiacylglycerol (n-C18_4) in the cytosol. sulfoquinovosyltransferase  (n-C18_4) (EC 2.4.1.-), encoded by slr0384.
- H2O + 1,2-Diacyl-sn-glycerol (dihexadecanoyl, n-C16_0) + UDP-6-sulfoquinovose -> H+ + UDP + Sulfoquinovosyldiacylglycerol (n-C16_0) in the cytosol. sulfoquinovosyltransferase  (n-C16_0) (EC 2.4.1.-), encoded by slr0384.
- H2O + 1,2-Diacyl-sn-glycerol (dioctadecanoyl, n-C18_0) + UDP-6-sulfoquinovose -> H+ + UDP + Sulfoquinovosyldiacylglycerol (n-C18_0) in the cytosol. sulfoquinovosyltransferase  (n-C18_0) (EC 2.4.1.-), encoded by slr0384.
- H2O + 1,2-Diacyl-sn-glycerol (dioctadec-9-enoyl, n-C18_1) + UDP-6-sulfoquinovose -> H+ + UDP + Sulfoquinovosyldiacylglycerol (n-C18_1) in the cytosol. sulfoquinovosyltransferase  (n-C18_1) (EC 2.4.1.-), encoded by slr0384.
- H2O + 1,2-Diacyl-sn-glycerol (dioctadec-9-12-15-trienoyl, n-C18_3) + UDP-6-sulfoquinovose -> H+ + UDP + Sulfoquinovosyldiacylglycerol (n-C18_3) in the cytosol. sulfoquinovosyltransferase  (n-C18_3) (EC 2.4.1.-), encoded by slr0384.
- H2O + 1,2-Diacyl-sn-glycerol (dihexadec-9-enoyl, n-C16_1) + UDP-6-sulfoquinovose -> H+ + UDP + Sulfoquinovosyldiacylglycerol (n-C16_1) in the cytosol. sulfoquinovosyltransferase  (n-C16_1) (EC 2.4.1.-), encoded by slr0384.
- H2O + 1,2-Diacyl-sn-glycerol (dioctadec-11-enoyl, n-C18_1) + UDP-6-sulfoquinovose -> H+ + UDP + Sulfoquinovosyldiacylglycerol (n-C18_1) in the cytosol. sulfoquinovosyltransferase  (n-C18_1) (EC 2.4.1.-), encoded by slr0384.
- H2O + 1,2-Diacyl-sn-glycerol (dioctadec-6-9-12-trienoyl, n-C18_3) + UDP-6-sulfoquinovose -> H+ + UDP + Sulfoquinovosyldiacylglycerol (n-C18_3) in the cytosol. sulfoquinovosyltransferase  (n-C18_3) (EC 2.4.1.-), encoded by slr0384.